limonene degradation IV (anaerobic) in Enterobacter hormaechei
Subsystem of Enterobacter-Hormaechei (paromita98/RECONSTRUCTION-OF-GENOME-SCALE-METABOLIC-MODEL), a genome-scale metabolic model of Enterobacter hormaechei. It holds 23 reactions and 13 genes.

1. 2,5-dioxopentanoate:NADP+ 5-oxidoreductase (rxn00196_c0), EC 1.2.1.26
   H2O + NADP + 2,5-Dioxopentanoate ⇌ 2 H+ + 2-Oxoglutarate + NADPH  (cytosol)
   Genes: NZ_CP035385_1_1187028_1185559 or NZ_CP035385_1_2208877_2210373 or NZ_CP035385_1_2261572_2263008 or NZ_CP035385_1_2338195_2339535 or NZ_CP035385_1_2487326_2485905 or NZ_CP035385_1_3870163_3868730 or NZ_CP035385_1_4301117_4299681 or NZ_CP035385_1_4646031_4644496 or NZ_CP035385_1_571692_573056 or NZ_CP035385_1_590638_589175

2. Acetaldehyde:NAD+ oxidoreductase (rxn00506_c0), EC 1.2.1.5
   H2O + NAD + Acetaldehyde → 2 H+ + NADH + Acetate  (cytosol)
   Genes: NZ_CP035385_1_1187031_1185580 or NZ_CP035385_1_2208877_2210373 or NZ_CP035385_1_2261572_2263008 or NZ_CP035385_1_2338195_2339535 or NZ_CP035385_1_2487353_2485905 or NZ_CP035385_1_3870163_3868730 or NZ_CP035385_1_4301117_4299681 or NZ_CP035385_1_4646031_4644496 or NZ_CP035385_1_571692_573056 or NZ_CP035385_1_590638_589175

3. 3-aminopropanal:NAD+ oxidoreductase (rxn00653_c0), EC 1.2.1.19, 1.5.1.35
   2 H+ + NADH + beta-Alanine ⇌ H2O + NAD + 3-Aminopropanal  (cytosol)
   Genes: NZ_CP035385_1_1187031_1185580 or NZ_CP035385_1_2208877_2210373 or NZ_CP035385_1_2261572_2263008 or NZ_CP035385_1_2487353_2485905 or NZ_CP035385_1_3870163_3868730 or NZ_CP035385_1_4301117_4299681 or NZ_CP035385_1_4646031_4644496 or NZ_CP035385_1_571692_573056 or NZ_CP035385_1_590638_589175

4. D-Glyceraldehyde:NAD+ oxidoreductase (rxn01286_c0), EC 1.2.1.3, 1.1.1.70
   H2O + NAD + D-Glyceraldehyde → 2 H+ + NADH + Glycerate  (cytosol)
   Genes: NZ_CP035385_1_1187028_1185559 or NZ_CP035385_1_2208877_2210373 or NZ_CP035385_1_2261572_2263008 or NZ_CP035385_1_2487326_2485905 or NZ_CP035385_1_3870163_3868730 or NZ_CP035385_1_4301117_4299681 or NZ_CP035385_1_4646031_4644496 or NZ_CP035385_1_571692_573056 or NZ_CP035385_1_590638_589175

5. 4-Aminobutyraldehyde:NAD+ oxidoreductase (rxn01459_c0), EC 1.2.1.3, 1.1.1.70
   H2O + NADP + 4-Aminobutanal → 2 H+ + NADPH + GABA  (cytosol)
   Genes: NZ_CP035385_1_1187028_1185559 or NZ_CP035385_1_2208877_2210373 or NZ_CP035385_1_2261572_2263008 or NZ_CP035385_1_2487326_2485905 or NZ_CP035385_1_3870163_3868730 or NZ_CP035385_1_4301117_4299681 or NZ_CP035385_1_4646031_4644496 or NZ_CP035385_1_571692_573056 or NZ_CP035385_1_590638_589175

6. 4-aminobutanal:NAD+ 1-oxidoreductase (rxn01851_c0), EC 1.2.1.19, 1.5.1.35
   H2O + NAD + 4-Aminobutanal → 2 H+ + NADH + GABA  (cytosol)
   Genes: NZ_CP035385_1_1187028_1185559 or NZ_CP035385_1_2208877_2210373 or NZ_CP035385_1_2261572_2263008 or NZ_CP035385_1_2487326_2485905 or NZ_CP035385_1_3870163_3868730 or NZ_CP035385_1_4301117_4299681 or NZ_CP035385_1_4646031_4644496 or NZ_CP035385_1_571692_573056 or NZ_CP035385_1_590638_589175

7. Indole-3-acetaldehyde:NAD+ oxidoreductase (rxn01937_c0), EC 1.2.1.3, 1.1.1.70
   H2O + NAD + Indoleacetaldehyde ⇌ 2 H+ + NADH + Indoleacetate  (cytosol)
   Genes: NZ_CP035385_1_1187028_1185559 or NZ_CP035385_1_2208877_2210373 or NZ_CP035385_1_2261572_2263008 or NZ_CP035385_1_2487326_2485905 or NZ_CP035385_1_3870163_3868730 or NZ_CP035385_1_4301117_4299681 or NZ_CP035385_1_4646031_4644496 or NZ_CP035385_1_571692_573056 or NZ_CP035385_1_590638_589175

8. 2-Propyn-1-al:NAD+ oxidoreductase (rxn02106_c0), EC 1.2.1.3, 1.1.1.70
   H2O + NAD + 2-Propyn-1-al ⇌ 2 H+ + NADH + Propynoate  (cytosol)
   Genes: NZ_CP035385_1_1187028_1185559 or NZ_CP035385_1_2208877_2210373 or NZ_CP035385_1_2261572_2263008 or NZ_CP035385_1_2487326_2485905 or NZ_CP035385_1_3870163_3868730 or NZ_CP035385_1_4301117_4299681 or NZ_CP035385_1_4646031_4644496 or NZ_CP035385_1_571692_573056 or NZ_CP035385_1_590638_589175

9. D-Glucuronolactone:NAD+ oxidoreductase (rxn02122_c0), EC 1.2.1.3, 1.1.1.70
   2 H2O + NAD + Glucurone → 3 H+ + NADH + D-Glucarate  (cytosol)
   Genes: NZ_CP035385_1_1187028_1185559 or NZ_CP035385_1_2208877_2210373 or NZ_CP035385_1_2261572_2263008 or NZ_CP035385_1_2487326_2485905 or NZ_CP035385_1_3870163_3868730 or NZ_CP035385_1_4301117_4299681 or NZ_CP035385_1_4646031_4644496 or NZ_CP035385_1_571692_573056 or NZ_CP035385_1_590638_589175

10. 4-Trimethylammoniobutanal:NAD+ 1-oxidoreductase (rxn02350_c0), EC 1.2.1.47
   H2O + NAD + 4-Trimethylammoniobutanal ⇌ 2 H+ + NADH + gamma-butyrobetaine  (cytosol)
   Genes: NZ_CP035385_1_1187028_1185559 or NZ_CP035385_1_2208877_2210373 or NZ_CP035385_1_2261572_2263008 or NZ_CP035385_1_2487326_2485905 or NZ_CP035385_1_3870163_3868730 or NZ_CP035385_1_4301117_4299681 or NZ_CP035385_1_4646031_4644496 or NZ_CP035385_1_571692_573056 or NZ_CP035385_1_590638_589175

11. 3,4-Dihydroxyphenylacetaldehyde:NAD+ oxidoreductase (rxn02364_c0), EC 1.2.1.29
   H2O + NAD + Protocatechuatealdehyde ⇌ 2 H+ + NADH + Homoprotocatechuate  (cytosol)
   Genes: NZ_CP035385_1_1187031_1185580 or NZ_CP035385_1_2208877_2210373 or NZ_CP035385_1_2261572_2263008 or NZ_CP035385_1_2338195_2339535 or NZ_CP035385_1_2487353_2485905 or NZ_CP035385_1_3870163_3868730 or NZ_CP035385_1_4301126_4299681 or NZ_CP035385_1_4646031_4644496 or NZ_CP035385_1_571692_573056 or NZ_CP035385_1_590638_589175

12. (S)-Methylmalonate semialdehyde:NAD+ oxidoreductase (rxn02729_c0), EC 1.2.1.3, 1.1.1.70
   H2O + NAD + 3-Oxo-2-methylpropanoate ⇌ 2 H+ + NADH + Methylmalonate  (cytosol)
   Genes: NZ_CP035385_1_1187028_1185559 or NZ_CP035385_1_2208877_2210373 or NZ_CP035385_1_2261572_2263008 or NZ_CP035385_1_2487326_2485905 or NZ_CP035385_1_3870163_3868730 or NZ_CP035385_1_4301117_4299681 or NZ_CP035385_1_4646031_4644496 or NZ_CP035385_1_571692_573056 or NZ_CP035385_1_590638_589175

13. Imidazole acetaldehyde:NAD+ oxidoreductase (rxn02853_c0), EC 1.2.1.3, 1.1.1.70
   H2O + NAD + Imidazole acetaldehyde ⇌ 2 H+ + NADH + 4-Imidazoleacetate  (cytosol)
   Genes: NZ_CP035385_1_1187028_1185559 or NZ_CP035385_1_2208877_2210373 or NZ_CP035385_1_2261572_2263008 or NZ_CP035385_1_2487326_2485905 or NZ_CP035385_1_3870163_3868730 or NZ_CP035385_1_4301117_4299681 or NZ_CP035385_1_4646031_4644496 or NZ_CP035385_1_571692_573056 or NZ_CP035385_1_590638_589175

14. 3alpha,7alpha-Dihydroxy-5beta-cholestan-26-al:NAD+ oxidoreductase (rxn03106_c0), EC 1.2.1.3, 1.1.1.70
   H2O + NAD + 3alpha,7alpha-Dihydroxy-5beta-cholestan-26-al ⇌ 2 H+ + NADH + 3alpha,7alpha-Dihydroxy-5beta-cholestanate  (cytosol)
   Genes: NZ_CP035385_1_1187028_1185559 or NZ_CP035385_1_2208877_2210373 or NZ_CP035385_1_2261572_2263008 or NZ_CP035385_1_2487326_2485905 or NZ_CP035385_1_3870163_3868730 or NZ_CP035385_1_4301117_4299681 or NZ_CP035385_1_4646031_4644496 or NZ_CP035385_1_571692_573056 or NZ_CP035385_1_590638_589175

15. 3,4-Dihydroxymandelaldehyde:NAD+ oxidoreductase (rxn03335_c0), EC 1.2.1.5
   H2O + NAD + 3,4-Dihydroxymandelaldehyde ⇌ 2 H+ + NADH + Dihydroxymandelic acid  (cytosol)
   Genes: NZ_CP035385_1_1187031_1185580 or NZ_CP035385_1_2208877_2210373 or NZ_CP035385_1_2261572_2263008 or NZ_CP035385_1_2338195_2339535 or NZ_CP035385_1_2487353_2485905 or NZ_CP035385_1_3870163_3868730 or NZ_CP035385_1_4301117_4299681 or NZ_CP035385_1_4646031_4644496 or NZ_CP035385_1_571692_573056 or NZ_CP035385_1_590638_589175

16. 3-Methoxy-4-hydroxyphenylglycolaldehyde:NAD+ oxidoreductase (rxn03343_c0), EC 1.2.1.5
   H2O + NAD + 3-Methoxy-4-hydroxyphenylglycolaldehyde ⇌ 2 H+ + NADH + Vanillylmandelic acid  (cytosol)
   Genes: NZ_CP035385_1_1187031_1185580 or NZ_CP035385_1_2208877_2210373 or NZ_CP035385_1_2261572_2263008 or NZ_CP035385_1_2338195_2339535 or NZ_CP035385_1_2487353_2485905 or NZ_CP035385_1_3870163_3868730 or NZ_CP035385_1_4301117_4299681 or NZ_CP035385_1_4646031_4644496 or NZ_CP035385_1_571692_573056 or NZ_CP035385_1_590638_589175

17. 5-Hydroxyindoleacetaldehyde:NAD+ oxidoreductase (rxn03354_c0), EC 1.2.1.3, 1.1.1.70
   H2O + NAD + 5-Hydroxyindoleacetaldehyde ⇌ 2 H+ + NADH + 5-Hydroxyindoleacetate  (cytosol)
   Genes: NZ_CP035385_1_1187028_1185559 or NZ_CP035385_1_2208877_2210373 or NZ_CP035385_1_2261572_2263008 or NZ_CP035385_1_2487326_2485905 or NZ_CP035385_1_3870163_3868730 or NZ_CP035385_1_4301117_4299681 or NZ_CP035385_1_4646031_4644496 or NZ_CP035385_1_571692_573056 or NZ_CP035385_1_590638_589175

18. N4-Acetylaminobutanal:NAD+ oxidoreductase (rxn03423_c0), EC 1.2.1.3, 1.1.1.70
   H2O + NAD + N4-Acetylaminobutanal ⇌ 2 H+ + NADH + 4-Acetamidobutanoate  (cytosol)
   Genes: NZ_CP035385_1_1187028_1185559 or NZ_CP035385_1_2208877_2210373 or NZ_CP035385_1_2261572_2263008 or NZ_CP035385_1_2487326_2485905 or NZ_CP035385_1_3870163_3868730 or NZ_CP035385_1_4301117_4299681 or NZ_CP035385_1_4646031_4644496 or NZ_CP035385_1_571692_573056 or NZ_CP035385_1_590638_589175

19. Chloroacetaldehyde:NAD+ oxidoreductase (rxn03598_c0), EC 1.2.1.3, 1.1.1.70
   H2O + NAD + 2-Chloroethanal ⇌ 2 H+ + NADH + Chloroacetic acid  (cytosol)
   Genes: NZ_CP035385_1_1187028_1185559 or NZ_CP035385_1_2208877_2210373 or NZ_CP035385_1_2261572_2263008 or NZ_CP035385_1_2487326_2485905 or NZ_CP035385_1_3870163_3868730 or NZ_CP035385_1_4301117_4299681 or NZ_CP035385_1_4646031_4644496 or NZ_CP035385_1_571692_573056 or NZ_CP035385_1_590638_589175

20. Aldehyde:NAD+ oxidoreductase (rxn04234_c0), EC 1.2.1.3, 1.1.1.70
   H2O + NAD + Perillaldehyde ⇌ 2 H+ + NADH + Perillic acid  (cytosol)
   Genes: NZ_CP035385_1_1187028_1185559 or NZ_CP035385_1_2208877_2210373 or NZ_CP035385_1_2261572_2263008 or NZ_CP035385_1_2487326_2485905 or NZ_CP035385_1_3870163_3868730 or NZ_CP035385_1_4301117_4299681 or NZ_CP035385_1_4646031_4644496 or NZ_CP035385_1_571692_573056 or NZ_CP035385_1_590638_589175

21. 1-octanal dehydrogenase (NAD+) (rxn09975_c0), EC 1.2.1.3, 1.1.1.70
   H2O + NAD + octanal ⇌ 2 H+ + NADH + octanoate  (cytosol)
   Genes: NZ_CP035385_1_1187028_1185559 or NZ_CP035385_1_2208877_2210373 or NZ_CP035385_1_2261572_2263008 or NZ_CP035385_1_2487326_2485905 or NZ_CP035385_1_3870163_3868730 or NZ_CP035385_1_4301117_4299681 or NZ_CP035385_1_4646031_4644496 or NZ_CP035385_1_571692_573056 or NZ_CP035385_1_590638_589175

22. fatty aldehyde dehydrogenase (rxn19124_c0), EC 1.2.1.3, 1.1.1.70
   H2O + NAD + 1-Octanal ⇌ 2 H+ + NADH + octanoate  (cytosol)
   Genes: NZ_CP035385_1_1187028_1185559 or NZ_CP035385_1_2208877_2210373 or NZ_CP035385_1_2261572_2263008 or NZ_CP035385_1_2487326_2485905 or NZ_CP035385_1_3870163_3868730 or NZ_CP035385_1_4301117_4299681 or NZ_CP035385_1_4646031_4644496 or NZ_CP035385_1_571692_573056 or NZ_CP035385_1_590638_589175

23. 3-Butyn-1-al:NAD+ oxidoreductase (rxn33160_c0), EC 1.2.1.3, 1.1.1.70
   H2O + NAD + 3-Butyn-1-al ⇌ 2 H+ + NADH + 3-Butynoate  (cytosol)
   Genes: NZ_CP035385_1_1187028_1185559 or NZ_CP035385_1_2208877_2210373 or NZ_CP035385_1_2261572_2263008 or NZ_CP035385_1_2487326_2485905 or NZ_CP035385_1_3870163_3868730 or NZ_CP035385_1_4301117_4299681 or NZ_CP035385_1_4646031_4644496 or NZ_CP035385_1_571692_573056 or NZ_CP035385_1_590638_589175

Genes: NZ_CP035385_1_1187028_1185559, NZ_CP035385_1_2208877_2210373, NZ_CP035385_1_2261572_2263008, NZ_CP035385_1_2338195_2339535, NZ_CP035385_1_2487326_2485905, NZ_CP035385_1_3870163_3868730, NZ_CP035385_1_4301117_4299681, NZ_CP035385_1_4646031_4644496, NZ_CP035385_1_571692_573056, NZ_CP035385_1_590638_589175, NZ_CP035385_1_1187031_1185580, NZ_CP035385_1_2487353_2485905, NZ_CP035385_1_4301126_4299681